AGORA2 Streptococcus mutans TCI 96: Glutathione metabolism
Organism: Streptococcus mutans TCI 96
5 reactions and 8 genes.

1. Alanyl Aminopeptidase (Cys-Gly) (AMPTASECG), EC 3.4.11.1, 3.4.11.2, 3.4.11.23, 3.4.13.-, 3.4.13.18
   L-cysteinylglycine + H2O => L-cysteine + Glycine  (cytosol)
   Genes: (WP_002262966.1 or K5M_RS0106550) or K5M_RS0107830 or K5M_RS0108325

2. Gamma-Glutamylcysteine Synthetase (GLUCYS), EC 6.3.2.2
   ATP + L-cysteine + L-glutamate => ADP + gamma-L-Glutamyl-L-cysteine + H+ + phosphate  (cytosol)
   Genes: K5M_RS0101010

3. Glutathione Synthetase (GTHS), EC 6.3.2.3
   ATP + gamma-L-Glutamyl-L-cysteine + Glycine => ADP + Reduced glutathione + H+ + phosphate  (cytosol)
   Genes: K5M_RS0101010

4. glutathione disulfide reductase (GTHRD), EC 1.8.1.7
   2 Reduced glutathione + NADP+ <=> Oxidized glutathione + H+ + NADPH  (cytosol)
   Genes: K5M_RS0103570 or WP_002267506.1

5. trypanothione:hydroperoxide oxidoreductase (TPTHOR)
   N1,N8-Bis(glutathionyl)spermidine + Hydroperoxide <=> H2O + ROH + Trypanothione disulfide  (cytosol)
   Genes: ahpC [WP_002263620.1]